A KEGG organism pathway
Organism: Mycobacterium canettii CIPT 140070008 (Prokaryotes > Bacteria > Actinomycetota > Mycobacterium)
The steps and any description are KEGG's general ones. This genome's genes are matched to them by orthology.

Reaction sequence 1
1) Pyruvate => (S)-2-Acetolactate. (S)-2-Acetolactate + CO2 <=> 2 Pyruvate (R00226, EC 2.2.1.6). Catalysed by acetolactate synthase I/II/III large subunit: ilvB (BN43_40716), BN43_70137, ilvX (BN43_90003); acetolactate synthase I/III small subunit: ilvH (BN43_40715).
2) (S)-2-Acetolactate <=> 3-Hydroxy-3-methyl-2-oxobutanoic acid (R05071, EC 1.1.1.86). Catalysed by ketol-acid reductoisomerase: ilvC (BN43_40714).
3) 3-Hydroxy-3-methyl-2-oxobutanoic acid <=> (R)-2,3-Dihydroxy-3-methylbutanoate. (R)-2,3-Dihydroxy-3-methylbutanoate + NADP+ <=> 3-Hydroxy-3-methyl-2-oxobutanoic acid + NADPH + H+ (R04440, EC 1.1.1.86). Catalysed by ketol-acid reductoisomerase: ilvC.
- Alternative to steps 2-3: (S)-2-Acetolactate => (R)-2,3-Dihydroxy-3-methylbutanoate. (R)-2,3-Dihydroxy-3-methylbutanoate + NADP+ <=> (S)-2-Acetolactate + NADPH + H+ (R04439, EC 1.1.1.86). Catalysed by ketol-acid reductoisomerase: ilvC.
4) (R)-2,3-Dihydroxy-3-methylbutanoate => 3-Methyl-2-oxobutanoic acid. (R)-2,3-Dihydroxy-3-methylbutanoate <=> 3-Methyl-2-oxobutanoic acid + H2O (R04441, EC 4.2.1.9). Catalysed by dihydroxy-acid dehydratase: ilvD (BN43_10215).
5) 3-Methyl-2-oxobutanoic acid => L-Valine. L-Valine + 2-Oxoglutarate <=> 3-Methyl-2-oxobutanoic acid + L-Glutamate (R01214, EC 2.6.1.42). Catalysed by branched-chain amino acid aminotransferase: ilvE (BN43_31444).
6) New starting compound: 2-Oxobutanoate => (S)-2-Aceto-2-hydroxybutanoate. Pyruvate + 2-Oxobutanoate <=> (S)-2-Aceto-2-hydroxybutanoate + CO2 (R08648, EC 2.2.1.6). Catalysed by acetolactate synthase I/II/III large subunit: ilvB, BN43_70137, ilvX; acetolactate synthase I/III small subunit: ilvH.
7) (S)-2-Aceto-2-hydroxybutanoate <=> (R)-3-Hydroxy-3-methyl-2-oxopentanoate (R05069, EC 1.1.1.86). Catalysed by ketol-acid reductoisomerase: ilvC.
8) (R)-3-Hydroxy-3-methyl-2-oxopentanoate <=> (R)-2,3-Dihydroxy-3-methylpentanoate. (R)-2,3-Dihydroxy-3-methylpentanoate + NADP+ <=> (R)-3-Hydroxy-3-methyl-2-oxopentanoate + NADPH + H+ (R05068, EC 1.1.1.86). Catalysed by ketol-acid reductoisomerase: ilvC.
9) (R)-2,3-Dihydroxy-3-methylpentanoate => (S)-3-Methyl-2-oxopentanoic acid. (R)-2,3-Dihydroxy-3-methylpentanoate <=> (S)-3-Methyl-2-oxopentanoic acid + H2O (R05070, EC 4.2.1.9). Catalysed by dihydroxy-acid dehydratase: ilvD.
10) (S)-3-Methyl-2-oxopentanoic acid => L-Isoleucine. L-Isoleucine + 2-Oxoglutarate <=> (S)-3-Methyl-2-oxopentanoic acid + L-Glutamate (R02199, EC 2.6.1.42). Catalysed by branched-chain amino acid aminotransferase: ilvE.

Reaction sequence 2
1) 3-Methyl-2-oxobutanoic acid + Acetyl-CoA => alpha-Isopropylmalate. alpha-Isopropylmalate + CoA <=> Acetyl-CoA + 3-Methyl-2-oxobutanoic acid + H2O (R01213, EC 2.3.3.13). Catalysed by 2-isopropylmalate synthase: leuA (BN43_90218).
2) alpha-Isopropylmalate <=> (2R,3S)-3-Isopropylmalate. alpha-Isopropylmalate <=> 2-Isopropylmaleate + H2O (R03968, EC 4.2.1.33). Catalysed by 3-isopropylmalate/(R)-2-methylmalate dehydratase large subunit: leuC (BN43_40697); 3-isopropylmalate/(R)-2-methylmalate dehydratase small subunit: leuD (BN43_40696). Then: (2R,3S)-3-Isopropylmalate <=> 2-Isopropylmaleate + H2O (R04001, EC 4.2.1.33). Catalysed by 3-isopropylmalate/(R)-2-methylmalate dehydratase large subunit: leuC; 3-isopropylmalate/(R)-2-methylmalate dehydratase small subunit: leuD.
3) (2R,3S)-3-Isopropylmalate => 4-Methyl-2-oxopentanoate. (2R,3S)-3-Isopropylmalate + NAD+ <=> (2S)-2-Isopropyl-3-oxosuccinate + NADH + H+ (R04426, EC 1.1.1.85). Catalysed by 3-isopropylmalate dehydrogenase: leuB (BN43_40704). Then: 4-Methyl-2-oxopentanoate + CO2 <=> (2S)-2-Isopropyl-3-oxosuccinate (R01652). Non-enzymatic.

Reaction sequence 3 (genes listed for only part of it)
1) Pyruvate => (R)-2-Methylmalate. Reaction R07399. No gene is listed for this step.
2) (R)-2-Methylmalate => 2-Methylmaleate. (R)-2-Methylmalate <=> 2-Methylmaleate + H2O (R03896, EC 4.2.1.35). Catalysed by 3-isopropylmalate/(R)-2-methylmalate dehydratase large subunit: leuC; 3-isopropylmalate/(R)-2-methylmalate dehydratase small subunit: leuD.
3) 2-Methylmaleate => D-erythro-3-Methylmalate. 2-Methylmaleate + H2O <=> D-erythro-3-Methylmalate (R03898, EC 4.2.1.35). Catalysed by 3-isopropylmalate/(R)-2-methylmalate dehydratase large subunit: leuC; 3-isopropylmalate/(R)-2-methylmalate dehydratase small subunit: leuD.
4) D-erythro-3-Methylmalate => 2-Oxobutanoate. 2-Oxobutanoate + CO2 + NADH + H+ <=> D-erythro-3-Methylmalate + NAD+ (R00994, EC 1.1.1.85). Catalysed by 3-isopropylmalate dehydrogenase: leuB.

Further reactions
- L-Threonine => 2-Oxobutanoate. L-Threonine <=> 2-Oxobutanoate + Ammonia (R00996, EC 4.3.1.19). Catalysed by threonine dehydratase: ilvA (BN43_30687).
- 3-Methyl-2-oxobutanoic acid <=> L-Valine. L-Valine + Pyruvate <=> 3-Methyl-2-oxobutanoic acid + L-Alanine (R01215, EC 2.6.1.66). Catalysed by alanine-synthesizing transaminase: aspC (BN43_10372).
- L-Leucine <=> 4-Methyl-2-oxopentanoate. L-Leucine + 2-Oxoglutarate <=> 4-Methyl-2-oxopentanoate + L-Glutamate (R01090, EC 2.6.1.42). Catalysed by branched-chain amino acid aminotransferase: ilvE.

Compounds on the reference map, across all species
Pyruvate; Acetyl-CoA; 2-Oxobutanoate; L-Leucine; 3-Methyl-2-oxobutanoic acid; L-Valine; L-Threonine; 4-Methyl-2-oxopentanoate; L-Isoleucine; (S)-3-Methyl-2-oxopentanoic acid; 2-Methylmaleate; alpha-Isopropylmalate; (R)-2-Methylmalate; 2-Isopropylmaleate; 3-Hydroxy-3-methyl-2-oxobutanoic acid; (2S)-2-Isopropyl-3-oxosuccinate; (R)-2,3-Dihydroxy-3-methylbutanoate; (2R,3S)-3-Isopropylmalate; (S)-2-Aceto-2-hydroxybutanoate; (R)-2,3-Dihydroxy-3-methylpentanoate; (S)-2-Acetolactate; D-erythro-3-Methylmalate; (R)-3-Hydroxy-3-methyl-2-oxopentanoate

This pathway is Valine, leucine and isoleucine biosynthesis - Mycobacterium canettii CIPT 140070008.
KEGG pathway mcv00290
Class: Metabolism > Amino acid metabolism

Modules complete in this genome
- Valine/isoleucine biosynthesis, pyruvate => valine / 2-oxobutanoate => isoleucine (M00019)
- Isoleucine biosynthesis, threonine => 2-oxobutanoate => isoleucine (M00570)
- Leucine biosynthesis, 2-oxoisovalerate => 2-oxoisocaproate (M00432)

Related pathways
- Glycine, serine and threonine metabolism; Valine, leucine and isoleucine degradation; Pyruvate metabolism
